One subsystem of ecModel_batch (SysBioChalmers/EnzymeConstrained_humanModels), a genome-scale metabolic model of Homo sapiens: 397 reactions and 13 genes (part 1 of 2).

- docosanoyl-CoA + FAD -> pmet_HMR_3107 in the mitochondria. (arm), encoded by ACADVL or ACADL or ACADM or ACAD9.
- 6.825e-06 prot_P49748 [extracellular] + pmet_HMR_3107 [mitochondria] -> (2E)-docosenoyl-CoA [mitochondria] + FADH2 [mitochondria]. (No1), encoded by ACADVL.
- (2E)-docosenoyl-CoA + H2O -> pmet_HMR_3108 in the mitochondria. (arm), encoded by HADHA or EHHADH or ECHS1.
- 2.3837e-06 prot_P40939 [extracellular] + pmet_HMR_3108 [mitochondria] -> 3-hydroxydocosanoyl-CoA [mitochondria]. (No1), encoded by HADHA.
- 3-hydroxydocosanoyl-CoA + NAD+ -> pmet_HMR_3109 in the mitochondria. (arm), encoded by HSD17B10 or HADHA or HADH.
- 1.5288e-07 prot_Q99714 [extracellular] + pmet_HMR_3109 [mitochondria] -> 3-oxodocosanoyl-CoA [mitochondria] + H+ [mitochondria] + NADH [mitochondria]. (No1), encoded by HSD17B10.
- 3-oxodocosanoyl-CoA + CoA -> pmet_HMR_3110 in the mitochondria. (arm), encoded by HADHA or HADHB or ACAA2.
- 2.3837e-06 prot_P40939 [extracellular] + pmet_HMR_3110 [mitochondria] -> acetyl-CoA [mitochondria] + eicosanoyl-CoA [mitochondria]. (No1), encoded by HADHA.
- eicosanoyl-CoA + FAD -> pmet_HMR_3111 in the mitochondria. (arm), encoded by ACADVL or ACADL or ACADM or ACAD9.
- 6.825e-06 prot_P49748 [extracellular] + pmet_HMR_3111 [mitochondria] -> (2E)-eicosenoyl-CoA [mitochondria] + FADH2 [mitochondria]. (No1), encoded by ACADVL.
- (2E)-eicosenoyl-CoA + H2O -> pmet_HMR_3112 in the mitochondria. (arm), encoded by HADHA or EHHADH or ECHS1.
- 2.3837e-06 prot_P40939 [extracellular] + pmet_HMR_3112 [mitochondria] -> 3-hydroxyeicosanoyl-CoA [mitochondria]. (No1), encoded by HADHA.
- 3-hydroxyeicosanoyl-CoA + NAD+ -> pmet_HMR_3113 in the mitochondria. (arm), encoded by HSD17B10 or HADHA or HADH.
- 1.5288e-07 prot_Q99714 [extracellular] + pmet_HMR_3113 [mitochondria] -> 3-oxoeicosanoyl-CoA [mitochondria] + H+ [mitochondria] + NADH [mitochondria]. (No1), encoded by HSD17B10.
- 3-oxoeicosanoyl-CoA + CoA -> pmet_HMR_3114 in the mitochondria. (arm), encoded by HADHA or HADHB or ACAA2.
- 2.3837e-06 prot_P40939 [extracellular] + pmet_HMR_3114 [mitochondria] -> acetyl-CoA [mitochondria] + stearoyl-CoA [mitochondria]. (No1), encoded by HADHA.
- FAD + stearoyl-CoA -> pmet_HMR_3115 in the mitochondria. (arm), encoded by ACADVL or ACADL or ACADM or ACAD9.
- 6.825e-06 prot_P49748 [extracellular] + pmet_HMR_3115 [mitochondria] -> (2E)-octadecenoyl-CoA [mitochondria] + FADH2 [mitochondria]. (No1), encoded by ACADVL.
- (2E)-octadecenoyl-CoA + H2O -> pmet_HMR_3116 in the mitochondria. (arm), encoded by HADHA or EHHADH or ECHS1.
- 2.3837e-06 prot_P40939 [extracellular] + pmet_HMR_3116 [mitochondria] -> 3-hydroxyoctadecanoyl-CoA [mitochondria]. (No1), encoded by HADHA.
- 3-hydroxyoctadecanoyl-CoA + NAD+ -> pmet_HMR_3117 in the mitochondria. (arm), encoded by HSD17B10 or HADHA or HADH.
- 1.5288e-07 prot_Q99714 [extracellular] + pmet_HMR_3117 [mitochondria] -> 3-oxooctadecanoyl-CoA [mitochondria] + H+ [mitochondria] + NADH [mitochondria]. (No1), encoded by HSD17B10.
- 3-oxooctadecanoyl-CoA + CoA -> pmet_HMR_3118 in the mitochondria. (arm), encoded by HADHA or HADHB or ACAA2.
- 2.3837e-06 prot_P40939 [extracellular] + pmet_HMR_3118 [mitochondria] -> acetyl-CoA [mitochondria] + palmitoyl-CoA [mitochondria]. (No1), encoded by HADHA.
- FAD + palmitoyl-CoA -> pmet_HMR_3121 in the mitochondria. (arm), encoded by ACADVL or ACADL or ACADM or ACAD9.
- 0.00012801 prot_P49748 [extracellular] + pmet_HMR_3121 [mitochondria] -> (2E)-hexadecenoyl-CoA [mitochondria] + FADH2 [mitochondria]. (No1), encoded by ACADVL.
- (2E)-hexadecenoyl-CoA + H2O -> pmet_HMR_3122 in the mitochondria. (arm), encoded by HADHA or EHHADH or ECHS1.
- 2.3837e-06 prot_P40939 [extracellular] + pmet_HMR_3122 [mitochondria] -> (S)-3-hydroxyhexadecanoyl-CoA [mitochondria]. (No1), encoded by HADHA.
- (S)-3-hydroxyhexadecanoyl-CoA + NAD+ -> pmet_HMR_3123 in the mitochondria. (arm), encoded by HSD17B10 or HADHA or HADH.
- 1.5288e-07 prot_Q99714 [extracellular] + pmet_HMR_3123 [mitochondria] -> 3-oxopalmitoyl-CoA [mitochondria] + H+ [mitochondria] + NADH [mitochondria]. (No1), encoded by HSD17B10.
- 3-oxopalmitoyl-CoA + CoA -> pmet_HMR_3125 in the mitochondria. (arm), encoded by HADHA or HADHB or ACAA2.
- 2.3837e-06 prot_P40939 [extracellular] + pmet_HMR_3125 [mitochondria] -> acetyl-CoA [mitochondria] + myristoyl-CoA [mitochondria]. (No1), encoded by HADHA.
- FAD + myristoyl-CoA -> pmet_HMR_3128 in the mitochondria. (arm), encoded by ACADVL or ACADL or ACADM or ACAD9.
- 6.825e-06 prot_P49748 [extracellular] + pmet_HMR_3128 [mitochondria] -> (2E)-tetradecenoyl-CoA [mitochondria] + FADH2 [mitochondria]. (No1), encoded by ACADVL.
- (2E)-tetradecenoyl-CoA + H2O -> pmet_HMR_3129 in the mitochondria. (arm), encoded by HADHA or EHHADH or ECHS1.
- 2.3837e-06 prot_P40939 [extracellular] + pmet_HMR_3129 [mitochondria] -> (S)-3-hydroxytetradecanoyl-CoA [mitochondria]. (No1), encoded by HADHA.
- (S)-3-hydroxytetradecanoyl-CoA + NAD+ -> pmet_HMR_3130 in the mitochondria. (arm), encoded by HSD17B10 or HADHA or HADH.
- 1.5288e-07 prot_Q99714 [extracellular] + pmet_HMR_3130 [mitochondria] -> 3-oxotetradecanoyl-CoA [mitochondria] + H+ [mitochondria] + NADH [mitochondria]. (No1), encoded by HSD17B10.
- 3-oxotetradecanoyl-CoA + CoA -> pmet_HMR_3132 in the mitochondria. (arm), encoded by HADHA or HADHB or ACAA2.
- 2.3837e-06 prot_P40939 [extracellular] + pmet_HMR_3132 [mitochondria] -> acetyl-CoA [mitochondria] + lauroyl-CoA [mitochondria]. (No1), encoded by HADHA.
- FAD + lauroyl-CoA -> pmet_HMR_3135 in the mitochondria. (arm), encoded by ACADVL or ACADL or ACADM or ACAD9.
- 6.825e-06 prot_P49748 [extracellular] + pmet_HMR_3135 [mitochondria] -> (2E)-dodecenoyl-CoA [mitochondria] + FADH2 [mitochondria]. (No1), encoded by ACADVL.
- (2E)-dodecenoyl-CoA + H2O -> pmet_HMR_3136 in the mitochondria. (arm), encoded by HADHA or EHHADH or ECHS1.
- 2.3837e-06 prot_P40939 [extracellular] + pmet_HMR_3136 [mitochondria] -> (S)-3-hydroxydodecanoyl-CoA [mitochondria]. (No1), encoded by HADHA.
- (S)-3-hydroxydodecanoyl-CoA + NAD+ -> pmet_HMR_3137 in the mitochondria. (arm), encoded by HSD17B10 or HADHA or HADH.
- 1.5288e-07 prot_Q99714 [extracellular] + pmet_HMR_3137 [mitochondria] -> 3-oxododecanoyl-CoA [mitochondria] + H+ [mitochondria] + NADH [mitochondria]. (No1), encoded by HSD17B10.
- 3-oxododecanoyl-CoA + CoA -> pmet_HMR_3139 in the mitochondria. (arm), encoded by HADHA or HADHB or ACAA2.
- 2.3837e-06 prot_P40939 [extracellular] + pmet_HMR_3139 [mitochondria] -> acetyl-CoA [mitochondria] + decanoyl-CoA [mitochondria]. (No1), encoded by HADHA.
- decanoyl-CoA + FAD -> pmet_HMR_3142 in the mitochondria. (arm), encoded by ACADM or ACAD9.
- 2.3742e-05 prot_P11310 [extracellular] + pmet_HMR_3142 [mitochondria] -> (2E)-decenoyl-CoA [mitochondria] + FADH2 [mitochondria]. (No1), encoded by ACADM.
- (2E)-decenoyl-CoA + H2O -> pmet_HMR_3143 in the mitochondria. (arm), encoded by HADHA or EHHADH or ECHS1.
- 2.3837e-06 prot_P40939 [extracellular] + pmet_HMR_3143 [mitochondria] -> (S)-hydroxydecanoyl-CoA [mitochondria]. (No1), encoded by HADHA.
- (S)-hydroxydecanoyl-CoA + NAD+ -> pmet_HMR_3144 in the mitochondria. (arm), encoded by HSD17B10 or HADHA or HADH.
- 1.5288e-07 prot_Q99714 [extracellular] + pmet_HMR_3144 [mitochondria] -> 3-oxodecanoyl-CoA [mitochondria] + H+ [mitochondria] + NADH [mitochondria]. (No1), encoded by HSD17B10.
- 3-oxodecanoyl-CoA + CoA -> pmet_HMR_3146 in the mitochondria. (arm), encoded by HADHA or HADHB or ACAA2.
- 2.3837e-06 prot_P40939 [extracellular] + pmet_HMR_3146 [mitochondria] -> acetyl-CoA [mitochondria] + octanoyl-CoA [mitochondria]. (No1), encoded by HADHA.
- FAD + octanoyl-CoA -> pmet_HMR_3149 in the mitochondria. (arm), encoded by ACADM or ACAD9.
- 1.4468e-05 prot_P11310 [extracellular] + pmet_HMR_3149 [mitochondria] -> (2E)-octenoyl-CoA [mitochondria] + FADH2 [mitochondria]. (No1), encoded by ACADM.
- (2E)-octenoyl-CoA + H2O -> pmet_HMR_3150 in the mitochondria. (arm), encoded by HADHA or EHHADH or ECHS1.
- 2.3837e-06 prot_P40939 [extracellular] + pmet_HMR_3150 [mitochondria] -> (S)-hydroxyoctanoyl-CoA [mitochondria]. (No1), encoded by HADHA.
- (S)-hydroxyoctanoyl-CoA + NAD+ -> pmet_HMR_3151 in the mitochondria. (arm), encoded by HSD17B10 or HADHA or HADH.
- 1.5288e-07 prot_Q99714 [extracellular] + pmet_HMR_3151 [mitochondria] -> 3-oxooctanoyl-CoA [mitochondria] + H+ [mitochondria] + NADH [mitochondria]. (No1), encoded by HSD17B10.
- 3-oxooctanoyl-CoA + CoA -> pmet_HMR_3153 in the mitochondria. (arm), encoded by HADHA or HADHB or ACAA2.
- 2.3837e-06 prot_P40939 [extracellular] + pmet_HMR_3153 [mitochondria] -> acetyl-CoA [mitochondria] + hexanoyl-CoA [mitochondria]. (No1), encoded by HADHA.
- FAD [mitochondria] + hexanoyl-CoA [mitochondria] + 1.6534e-05 prot_P45954 [extracellular] -> (2E)-hexenoyl-CoA [mitochondria] + FADH2 [mitochondria]. (No1), encoded by ACADSB.
- (2E)-hexenoyl-CoA + H2O -> pmet_HMR_3157 in the mitochondria. (arm), encoded by HADHA or EHHADH or ECHS1.
- 2.3837e-06 prot_P40939 [extracellular] + pmet_HMR_3157 [mitochondria] -> (S)-hydroxyhexanoyl-CoA [mitochondria]. (No1), encoded by HADHA.
- (S)-hydroxyhexanoyl-CoA + NAD+ -> pmet_HMR_3158 in the mitochondria. (arm), encoded by HSD17B10 or HADHA or HADH.
- 1.5288e-07 prot_Q99714 [extracellular] + pmet_HMR_3158 [mitochondria] -> 3-oxohexanoyl-CoA [mitochondria] + H+ [mitochondria] + NADH [mitochondria]. (No1), encoded by HSD17B10.
- 3-oxohexanoyl-CoA + CoA -> pmet_HMR_3160 in the mitochondria. (arm), encoded by HADHA or HADHB or ACAA2.
- 2.3837e-06 prot_P40939 [extracellular] + pmet_HMR_3160 [mitochondria] -> acetyl-CoA [mitochondria] + butyryl-CoA [mitochondria]. (No1), encoded by HADHA.
- 1.8769e-05 prot_P55084 [extracellular] + pmet_HMR_3160 [mitochondria] -> acetyl-CoA [mitochondria] + butyryl-CoA [mitochondria]. (No2), encoded by HADHB.
- 1.8769e-05 prot_P42765 [extracellular] + pmet_HMR_3160 [mitochondria] -> acetyl-CoA [mitochondria] + butyryl-CoA [mitochondria]. (No3), encoded by ACAA2.
- 2.3837e-06 prot_P40939 [extracellular] + pmet_HMR_3158 [mitochondria] -> 3-oxohexanoyl-CoA [mitochondria] + H+ [mitochondria] + NADH [mitochondria]. (No2), encoded by HADHA.
- 1.5288e-07 prot_Q16836 [extracellular] + pmet_HMR_3158 [mitochondria] -> 3-oxohexanoyl-CoA [mitochondria] + H+ [mitochondria] + NADH [mitochondria]. (No3), encoded by HADH.
- 1.5288e-07 prot_Q08426 [extracellular] + pmet_HMR_3157 [mitochondria] -> (S)-hydroxyhexanoyl-CoA [mitochondria]. (No2), encoded by EHHADH.
- 4.9017e-08 prot_P30084 [extracellular] + pmet_HMR_3157 [mitochondria] -> (S)-hydroxyhexanoyl-CoA [mitochondria]. (No3), encoded by ECHS1.
- 1.8769e-05 prot_P55084 [extracellular] + pmet_HMR_3153 [mitochondria] -> acetyl-CoA [mitochondria] + hexanoyl-CoA [mitochondria]. (No2), encoded by HADHB.
- 1.8769e-05 prot_P42765 [extracellular] + pmet_HMR_3153 [mitochondria] -> acetyl-CoA [mitochondria] + hexanoyl-CoA [mitochondria]. (No3), encoded by ACAA2.
- 2.3837e-06 prot_P40939 [extracellular] + pmet_HMR_3151 [mitochondria] -> 3-oxooctanoyl-CoA [mitochondria] + H+ [mitochondria] + NADH [mitochondria]. (No2), encoded by HADHA.
- 1.5288e-07 prot_Q16836 [extracellular] + pmet_HMR_3151 [mitochondria] -> 3-oxooctanoyl-CoA [mitochondria] + H+ [mitochondria] + NADH [mitochondria]. (No3), encoded by HADH.
- 1.5288e-07 prot_Q08426 [extracellular] + pmet_HMR_3150 [mitochondria] -> (S)-hydroxyoctanoyl-CoA [mitochondria]. (No2), encoded by EHHADH.
- 4.9017e-08 prot_P30084 [extracellular] + pmet_HMR_3150 [mitochondria] -> (S)-hydroxyoctanoyl-CoA [mitochondria]. (No3), encoded by ECHS1.
- 2.8637e-08 prot_Q9H845 [extracellular] + pmet_HMR_3149 [mitochondria] -> (2E)-octenoyl-CoA [mitochondria] + FADH2 [mitochondria]. (No2), encoded by ACAD9.
- 1.8769e-05 prot_P55084 [extracellular] + pmet_HMR_3146 [mitochondria] -> acetyl-CoA [mitochondria] + octanoyl-CoA [mitochondria]. (No2), encoded by HADHB.
- 1.8769e-05 prot_P42765 [extracellular] + pmet_HMR_3146 [mitochondria] -> acetyl-CoA [mitochondria] + octanoyl-CoA [mitochondria]. (No3), encoded by ACAA2.
- 2.3837e-06 prot_P40939 [extracellular] + pmet_HMR_3144 [mitochondria] -> 3-oxodecanoyl-CoA [mitochondria] + H+ [mitochondria] + NADH [mitochondria]. (No2), encoded by HADHA.
- 1.5288e-07 prot_Q16836 [extracellular] + pmet_HMR_3144 [mitochondria] -> 3-oxodecanoyl-CoA [mitochondria] + H+ [mitochondria] + NADH [mitochondria]. (No3), encoded by HADH.
- 1.5288e-07 prot_Q08426 [extracellular] + pmet_HMR_3143 [mitochondria] -> (S)-hydroxydecanoyl-CoA [mitochondria]. (No2), encoded by EHHADH.
- 4.9017e-08 prot_P30084 [extracellular] + pmet_HMR_3143 [mitochondria] -> (S)-hydroxydecanoyl-CoA [mitochondria]. (No3), encoded by ECHS1.
- 2.8637e-08 prot_Q9H845 [extracellular] + pmet_HMR_3142 [mitochondria] -> (2E)-decenoyl-CoA [mitochondria] + FADH2 [mitochondria]. (No2), encoded by ACAD9.
- 1.8769e-05 prot_P55084 [extracellular] + pmet_HMR_3139 [mitochondria] -> acetyl-CoA [mitochondria] + decanoyl-CoA [mitochondria]. (No2), encoded by HADHB.
- 1.8769e-05 prot_P42765 [extracellular] + pmet_HMR_3139 [mitochondria] -> acetyl-CoA [mitochondria] + decanoyl-CoA [mitochondria]. (No3), encoded by ACAA2.
- 2.3837e-06 prot_P40939 [extracellular] + pmet_HMR_3137 [mitochondria] -> 3-oxododecanoyl-CoA [mitochondria] + H+ [mitochondria] + NADH [mitochondria]. (No2), encoded by HADHA.
- 1.5288e-07 prot_Q16836 [extracellular] + pmet_HMR_3137 [mitochondria] -> 3-oxododecanoyl-CoA [mitochondria] + H+ [mitochondria] + NADH [mitochondria]. (No3), encoded by HADH.
- 1.5288e-07 prot_Q08426 [extracellular] + pmet_HMR_3136 [mitochondria] -> (S)-3-hydroxydodecanoyl-CoA [mitochondria]. (No2), encoded by EHHADH.
- 4.9017e-08 prot_P30084 [extracellular] + pmet_HMR_3136 [mitochondria] -> (S)-3-hydroxydodecanoyl-CoA [mitochondria]. (No3), encoded by ECHS1.
- 0.00012346 prot_P28330 [extracellular] + pmet_HMR_3135 [mitochondria] -> (2E)-dodecenoyl-CoA [mitochondria] + FADH2 [mitochondria]. (No2), encoded by ACADL.
- 1.4468e-05 prot_P11310 [extracellular] + pmet_HMR_3135 [mitochondria] -> (2E)-dodecenoyl-CoA [mitochondria] + FADH2 [mitochondria]. (No3), encoded by ACADM.
- 2.8637e-08 prot_Q9H845 [extracellular] + pmet_HMR_3135 [mitochondria] -> (2E)-dodecenoyl-CoA [mitochondria] + FADH2 [mitochondria]. (No4), encoded by ACAD9.
- 1.8769e-05 prot_P55084 [extracellular] + pmet_HMR_3132 [mitochondria] -> acetyl-CoA [mitochondria] + lauroyl-CoA [mitochondria]. (No2), encoded by HADHB.
- 1.8769e-05 prot_P42765 [extracellular] + pmet_HMR_3132 [mitochondria] -> acetyl-CoA [mitochondria] + lauroyl-CoA [mitochondria]. (No3), encoded by ACAA2.
- 2.3837e-06 prot_P40939 [extracellular] + pmet_HMR_3130 [mitochondria] -> 3-oxotetradecanoyl-CoA [mitochondria] + H+ [mitochondria] + NADH [mitochondria]. (No2), encoded by HADHA.
- 1.5288e-07 prot_Q16836 [extracellular] + pmet_HMR_3130 [mitochondria] -> 3-oxotetradecanoyl-CoA [mitochondria] + H+ [mitochondria] + NADH [mitochondria]. (No3), encoded by HADH.
- 1.5288e-07 prot_Q08426 [extracellular] + pmet_HMR_3129 [mitochondria] -> (S)-3-hydroxytetradecanoyl-CoA [mitochondria]. (No2), encoded by EHHADH.
- 4.9017e-08 prot_P30084 [extracellular] + pmet_HMR_3129 [mitochondria] -> (S)-3-hydroxytetradecanoyl-CoA [mitochondria]. (No3), encoded by ECHS1.
- 0.00012346 prot_P28330 [extracellular] + pmet_HMR_3128 [mitochondria] -> (2E)-tetradecenoyl-CoA [mitochondria] + FADH2 [mitochondria]. (No2), encoded by ACADL.
- 1.4468e-05 prot_P11310 [extracellular] + pmet_HMR_3128 [mitochondria] -> (2E)-tetradecenoyl-CoA [mitochondria] + FADH2 [mitochondria]. (No3), encoded by ACADM.
- 2.8637e-08 prot_Q9H845 [extracellular] + pmet_HMR_3128 [mitochondria] -> (2E)-tetradecenoyl-CoA [mitochondria] + FADH2 [mitochondria]. (No4), encoded by ACAD9.
- 1.8769e-05 prot_P55084 [extracellular] + pmet_HMR_3125 [mitochondria] -> acetyl-CoA [mitochondria] + myristoyl-CoA [mitochondria]. (No2), encoded by HADHB.
- 1.8769e-05 prot_P42765 [extracellular] + pmet_HMR_3125 [mitochondria] -> acetyl-CoA [mitochondria] + myristoyl-CoA [mitochondria]. (No3), encoded by ACAA2.
- 2.3837e-06 prot_P40939 [extracellular] + pmet_HMR_3123 [mitochondria] -> 3-oxopalmitoyl-CoA [mitochondria] + H+ [mitochondria] + NADH [mitochondria]. (No2), encoded by HADHA.
- 1.5288e-07 prot_Q16836 [extracellular] + pmet_HMR_3123 [mitochondria] -> 3-oxopalmitoyl-CoA [mitochondria] + H+ [mitochondria] + NADH [mitochondria]. (No3), encoded by HADH.
- 1.5288e-07 prot_Q08426 [extracellular] + pmet_HMR_3122 [mitochondria] -> (S)-3-hydroxyhexadecanoyl-CoA [mitochondria]. (No2), encoded by EHHADH.
- 4.9017e-08 prot_P30084 [extracellular] + pmet_HMR_3122 [mitochondria] -> (S)-3-hydroxyhexadecanoyl-CoA [mitochondria]. (No3), encoded by ECHS1.
- 0.00012801 prot_P28330 [extracellular] + pmet_HMR_3121 [mitochondria] -> (2E)-hexadecenoyl-CoA [mitochondria] + FADH2 [mitochondria]. (No2), encoded by ACADL.
- 1.4468e-05 prot_P11310 [extracellular] + pmet_HMR_3121 [mitochondria] -> (2E)-hexadecenoyl-CoA [mitochondria] + FADH2 [mitochondria]. (No3), encoded by ACADM.
- 2.8637e-08 prot_Q9H845 [extracellular] + pmet_HMR_3121 [mitochondria] -> (2E)-hexadecenoyl-CoA [mitochondria] + FADH2 [mitochondria]. (No4), encoded by ACAD9.
- 1.8769e-05 prot_P55084 [extracellular] + pmet_HMR_3118 [mitochondria] -> acetyl-CoA [mitochondria] + palmitoyl-CoA [mitochondria]. (No2), encoded by HADHB.
- 1.8769e-05 prot_P42765 [extracellular] + pmet_HMR_3118 [mitochondria] -> acetyl-CoA [mitochondria] + palmitoyl-CoA [mitochondria]. (No3), encoded by ACAA2.
- 2.3837e-06 prot_P40939 [extracellular] + pmet_HMR_3117 [mitochondria] -> 3-oxooctadecanoyl-CoA [mitochondria] + H+ [mitochondria] + NADH [mitochondria]. (No2), encoded by HADHA.
- 1.5288e-07 prot_Q16836 [extracellular] + pmet_HMR_3117 [mitochondria] -> 3-oxooctadecanoyl-CoA [mitochondria] + H+ [mitochondria] + NADH [mitochondria]. (No3), encoded by HADH.
- 1.5288e-07 prot_Q08426 [extracellular] + pmet_HMR_3116 [mitochondria] -> 3-hydroxyoctadecanoyl-CoA [mitochondria]. (No2), encoded by EHHADH.
- 4.9017e-08 prot_P30084 [extracellular] + pmet_HMR_3116 [mitochondria] -> 3-hydroxyoctadecanoyl-CoA [mitochondria]. (No3), encoded by ECHS1.
- 0.00012346 prot_P28330 [extracellular] + pmet_HMR_3115 [mitochondria] -> (2E)-octadecenoyl-CoA [mitochondria] + FADH2 [mitochondria]. (No2), encoded by ACADL.
- 1.4468e-05 prot_P11310 [extracellular] + pmet_HMR_3115 [mitochondria] -> (2E)-octadecenoyl-CoA [mitochondria] + FADH2 [mitochondria]. (No3), encoded by ACADM.
- 2.8637e-08 prot_Q9H845 [extracellular] + pmet_HMR_3115 [mitochondria] -> (2E)-octadecenoyl-CoA [mitochondria] + FADH2 [mitochondria]. (No4), encoded by ACAD9.
- 1.8769e-05 prot_P55084 [extracellular] + pmet_HMR_3114 [mitochondria] -> acetyl-CoA [mitochondria] + stearoyl-CoA [mitochondria]. (No2), encoded by HADHB.
- 1.8769e-05 prot_P42765 [extracellular] + pmet_HMR_3114 [mitochondria] -> acetyl-CoA [mitochondria] + stearoyl-CoA [mitochondria]. (No3), encoded by ACAA2.
- 2.3837e-06 prot_P40939 [extracellular] + pmet_HMR_3113 [mitochondria] -> 3-oxoeicosanoyl-CoA [mitochondria] + H+ [mitochondria] + NADH [mitochondria]. (No2), encoded by HADHA.
- 1.5288e-07 prot_Q16836 [extracellular] + pmet_HMR_3113 [mitochondria] -> 3-oxoeicosanoyl-CoA [mitochondria] + H+ [mitochondria] + NADH [mitochondria]. (No3), encoded by HADH.
- 1.5288e-07 prot_Q08426 [extracellular] + pmet_HMR_3112 [mitochondria] -> 3-hydroxyeicosanoyl-CoA [mitochondria]. (No2), encoded by EHHADH.
- 4.9017e-08 prot_P30084 [extracellular] + pmet_HMR_3112 [mitochondria] -> 3-hydroxyeicosanoyl-CoA [mitochondria]. (No3), encoded by ECHS1.
- 0.00012346 prot_P28330 [extracellular] + pmet_HMR_3111 [mitochondria] -> (2E)-eicosenoyl-CoA [mitochondria] + FADH2 [mitochondria]. (No2), encoded by ACADL.
- 1.4468e-05 prot_P11310 [extracellular] + pmet_HMR_3111 [mitochondria] -> (2E)-eicosenoyl-CoA [mitochondria] + FADH2 [mitochondria]. (No3), encoded by ACADM.
- 2.8637e-08 prot_Q9H845 [extracellular] + pmet_HMR_3111 [mitochondria] -> (2E)-eicosenoyl-CoA [mitochondria] + FADH2 [mitochondria]. (No4), encoded by ACAD9.
- 1.8769e-05 prot_P55084 [extracellular] + pmet_HMR_3110 [mitochondria] -> acetyl-CoA [mitochondria] + eicosanoyl-CoA [mitochondria]. (No2), encoded by HADHB.
- 1.8769e-05 prot_P42765 [extracellular] + pmet_HMR_3110 [mitochondria] -> acetyl-CoA [mitochondria] + eicosanoyl-CoA [mitochondria]. (No3), encoded by ACAA2.
- 2.3837e-06 prot_P40939 [extracellular] + pmet_HMR_3109 [mitochondria] -> 3-oxodocosanoyl-CoA [mitochondria] + H+ [mitochondria] + NADH [mitochondria]. (No2), encoded by HADHA.
- 1.5288e-07 prot_Q16836 [extracellular] + pmet_HMR_3109 [mitochondria] -> 3-oxodocosanoyl-CoA [mitochondria] + H+ [mitochondria] + NADH [mitochondria]. (No3), encoded by HADH.
- 1.5288e-07 prot_Q08426 [extracellular] + pmet_HMR_3108 [mitochondria] -> 3-hydroxydocosanoyl-CoA [mitochondria]. (No2), encoded by EHHADH.
- 4.9017e-08 prot_P30084 [extracellular] + pmet_HMR_3108 [mitochondria] -> 3-hydroxydocosanoyl-CoA [mitochondria]. (No3), encoded by ECHS1.
- 0.00012346 prot_P28330 [extracellular] + pmet_HMR_3107 [mitochondria] -> (2E)-docosenoyl-CoA [mitochondria] + FADH2 [mitochondria]. (No2), encoded by ACADL.
- 1.4468e-05 prot_P11310 [extracellular] + pmet_HMR_3107 [mitochondria] -> (2E)-docosenoyl-CoA [mitochondria] + FADH2 [mitochondria]. (No3), encoded by ACADM.
- 2.8637e-08 prot_Q9H845 [extracellular] + pmet_HMR_3107 [mitochondria] -> (2E)-docosenoyl-CoA [mitochondria] + FADH2 [mitochondria]. (No4), encoded by ACAD9.
- (13Z)-octadecenoyl-CoA + 8 CoA + 7 FAD + 8 H2O + 8 NAD+ -> pmet_HMR_3406 in the mitochondria. (arm), encoded by ACAA1 or HSD17B10 or ACADVL or HADHA or ACADL or ACADM or ECHS1 or HADHB or HADH or ACAA2 or ACAD9.
- 1.8769e-05 prot_P09110 [extracellular] + pmet_HMR_3406 [mitochondria] -> 9 acetyl-CoA [mitochondria] + 7 FADH2 [mitochondria] + 8 H+ [mitochondria] + 8 NADH [mitochondria]. (No1), encoded by ACAA1.
- 1.223e-06 prot_Q99714 [extracellular] + pmet_HMR_3406 [mitochondria] -> 9 acetyl-CoA [mitochondria] + 7 FADH2 [mitochondria] + 8 H+ [mitochondria] + 8 NADH [mitochondria]. (No2), encoded by HSD17B10.
- 6.825e-06 prot_P49748 [extracellular] + pmet_HMR_3406 [mitochondria] -> 9 acetyl-CoA [mitochondria] + 7 FADH2 [mitochondria] + 8 H+ [mitochondria] + 8 NADH [mitochondria]. (No3), encoded by ACADVL.
- 2.3837e-06 prot_P40939 [extracellular] + pmet_HMR_3406 [mitochondria] -> 9 acetyl-CoA [mitochondria] + 7 FADH2 [mitochondria] + 8 H+ [mitochondria] + 8 NADH [mitochondria]. (No4), encoded by HADHA.
- 0.00012346 prot_P28330 [extracellular] + pmet_HMR_3406 [mitochondria] -> 9 acetyl-CoA [mitochondria] + 7 FADH2 [mitochondria] + 8 H+ [mitochondria] + 8 NADH [mitochondria]. (No5), encoded by ACADL.
- 1.4468e-05 prot_P11310 [extracellular] + pmet_HMR_3406 [mitochondria] -> 9 acetyl-CoA [mitochondria] + 7 FADH2 [mitochondria] + 8 H+ [mitochondria] + 8 NADH [mitochondria]. (No6), encoded by ACADM.
- 4.9017e-08 prot_P30084 [extracellular] + pmet_HMR_3406 [mitochondria] -> 9 acetyl-CoA [mitochondria] + 7 FADH2 [mitochondria] + 8 H+ [mitochondria] + 8 NADH [mitochondria]. (No7), encoded by ECHS1.
- 1.8769e-05 prot_P55084 [extracellular] + pmet_HMR_3406 [mitochondria] -> 9 acetyl-CoA [mitochondria] + 7 FADH2 [mitochondria] + 8 H+ [mitochondria] + 8 NADH [mitochondria]. (No8), encoded by HADHB.
- 1.223e-06 prot_Q16836 [extracellular] + pmet_HMR_3406 [mitochondria] -> 9 acetyl-CoA [mitochondria] + 7 FADH2 [mitochondria] + 8 H+ [mitochondria] + 8 NADH [mitochondria]. (No9), encoded by HADH.
- 1.8769e-05 prot_P42765 [extracellular] + pmet_HMR_3406 [mitochondria] -> 9 acetyl-CoA [mitochondria] + 7 FADH2 [mitochondria] + 8 H+ [mitochondria] + 8 NADH [mitochondria]. (No10), encoded by ACAA2.
- 2.8637e-08 prot_Q9H845 [extracellular] + pmet_HMR_3406 [mitochondria] -> 9 acetyl-CoA [mitochondria] + 7 FADH2 [mitochondria] + 8 H+ [mitochondria] + 8 NADH [mitochondria]. (No11), encoded by ACAD9.
- (9E)-octadecenoyl-CoA + 8 CoA + 7 FAD + 8 H2O + 8 NAD+ -> pmet_HMR_3407 in the mitochondria. (arm), encoded by ACAA1 or HSD17B10 or ACADVL or HADHA or ACADL or ACADM or ECHS1 or HADHB or HADH or ACAA2 or ACAD9.
- 1.8769e-05 prot_P09110 [extracellular] + pmet_HMR_3407 [mitochondria] -> 9 acetyl-CoA [mitochondria] + 7 FADH2 [mitochondria] + 8 H+ [mitochondria] + 8 NADH [mitochondria]. (No1), encoded by ACAA1.
- 1.223e-06 prot_Q99714 [extracellular] + pmet_HMR_3407 [mitochondria] -> 9 acetyl-CoA [mitochondria] + 7 FADH2 [mitochondria] + 8 H+ [mitochondria] + 8 NADH [mitochondria]. (No2), encoded by HSD17B10.
- 6.825e-06 prot_P49748 [extracellular] + pmet_HMR_3407 [mitochondria] -> 9 acetyl-CoA [mitochondria] + 7 FADH2 [mitochondria] + 8 H+ [mitochondria] + 8 NADH [mitochondria]. (No3), encoded by ACADVL.
- 2.3837e-06 prot_P40939 [extracellular] + pmet_HMR_3407 [mitochondria] -> 9 acetyl-CoA [mitochondria] + 7 FADH2 [mitochondria] + 8 H+ [mitochondria] + 8 NADH [mitochondria]. (No4), encoded by HADHA.
- 0.00012346 prot_P28330 [extracellular] + pmet_HMR_3407 [mitochondria] -> 9 acetyl-CoA [mitochondria] + 7 FADH2 [mitochondria] + 8 H+ [mitochondria] + 8 NADH [mitochondria]. (No5), encoded by ACADL.
- 1.4468e-05 prot_P11310 [extracellular] + pmet_HMR_3407 [mitochondria] -> 9 acetyl-CoA [mitochondria] + 7 FADH2 [mitochondria] + 8 H+ [mitochondria] + 8 NADH [mitochondria]. (No6), encoded by ACADM.
- 4.9017e-08 prot_P30084 [extracellular] + pmet_HMR_3407 [mitochondria] -> 9 acetyl-CoA [mitochondria] + 7 FADH2 [mitochondria] + 8 H+ [mitochondria] + 8 NADH [mitochondria]. (No7), encoded by ECHS1.
- 1.8769e-05 prot_P55084 [extracellular] + pmet_HMR_3407 [mitochondria] -> 9 acetyl-CoA [mitochondria] + 7 FADH2 [mitochondria] + 8 H+ [mitochondria] + 8 NADH [mitochondria]. (No8), encoded by HADHB.
- 1.223e-06 prot_Q16836 [extracellular] + pmet_HMR_3407 [mitochondria] -> 9 acetyl-CoA [mitochondria] + 7 FADH2 [mitochondria] + 8 H+ [mitochondria] + 8 NADH [mitochondria]. (No9), encoded by HADH.
- 1.8769e-05 prot_P42765 [extracellular] + pmet_HMR_3407 [mitochondria] -> 9 acetyl-CoA [mitochondria] + 7 FADH2 [mitochondria] + 8 H+ [mitochondria] + 8 NADH [mitochondria]. (No10), encoded by ACAA2.
- 2.8637e-08 prot_Q9H845 [extracellular] + pmet_HMR_3407 [mitochondria] -> 9 acetyl-CoA [mitochondria] + 7 FADH2 [mitochondria] + 8 H+ [mitochondria] + 8 NADH [mitochondria]. (No11), encoded by ACAD9.
- (7Z)-octadecenoyl-CoA + 8 CoA + 7 FAD + 8 H2O + 8 NAD+ -> pmet_HMR_3408 in the mitochondria. (arm), encoded by ACAA1 or HSD17B10 or ACADVL or HADHA or ACADL or ACADM or ECHS1 or HADHB or HADH or ACAA2 or ACAD9.
- 1.8769e-05 prot_P09110 [extracellular] + pmet_HMR_3408 [mitochondria] -> 9 acetyl-CoA [mitochondria] + 7 FADH2 [mitochondria] + 8 H+ [mitochondria] + 8 NADH [mitochondria]. (No1), encoded by ACAA1.
- 1.223e-06 prot_Q99714 [extracellular] + pmet_HMR_3408 [mitochondria] -> 9 acetyl-CoA [mitochondria] + 7 FADH2 [mitochondria] + 8 H+ [mitochondria] + 8 NADH [mitochondria]. (No2), encoded by HSD17B10.
- 6.825e-06 prot_P49748 [extracellular] + pmet_HMR_3408 [mitochondria] -> 9 acetyl-CoA [mitochondria] + 7 FADH2 [mitochondria] + 8 H+ [mitochondria] + 8 NADH [mitochondria]. (No3), encoded by ACADVL.
- 2.3837e-06 prot_P40939 [extracellular] + pmet_HMR_3408 [mitochondria] -> 9 acetyl-CoA [mitochondria] + 7 FADH2 [mitochondria] + 8 H+ [mitochondria] + 8 NADH [mitochondria]. (No4), encoded by HADHA.
- 0.00012346 prot_P28330 [extracellular] + pmet_HMR_3408 [mitochondria] -> 9 acetyl-CoA [mitochondria] + 7 FADH2 [mitochondria] + 8 H+ [mitochondria] + 8 NADH [mitochondria]. (No5), encoded by ACADL.
- 1.4468e-05 prot_P11310 [extracellular] + pmet_HMR_3408 [mitochondria] -> 9 acetyl-CoA [mitochondria] + 7 FADH2 [mitochondria] + 8 H+ [mitochondria] + 8 NADH [mitochondria]. (No6), encoded by ACADM.
- 4.9017e-08 prot_P30084 [extracellular] + pmet_HMR_3408 [mitochondria] -> 9 acetyl-CoA [mitochondria] + 7 FADH2 [mitochondria] + 8 H+ [mitochondria] + 8 NADH [mitochondria]. (No7), encoded by ECHS1.
- 1.8769e-05 prot_P55084 [extracellular] + pmet_HMR_3408 [mitochondria] -> 9 acetyl-CoA [mitochondria] + 7 FADH2 [mitochondria] + 8 H+ [mitochondria] + 8 NADH [mitochondria]. (No8), encoded by HADHB.
- 1.223e-06 prot_Q16836 [extracellular] + pmet_HMR_3408 [mitochondria] -> 9 acetyl-CoA [mitochondria] + 7 FADH2 [mitochondria] + 8 H+ [mitochondria] + 8 NADH [mitochondria]. (No9), encoded by HADH.
- 1.8769e-05 prot_P42765 [extracellular] + pmet_HMR_3408 [mitochondria] -> 9 acetyl-CoA [mitochondria] + 7 FADH2 [mitochondria] + 8 H+ [mitochondria] + 8 NADH [mitochondria]. (No10), encoded by ACAA2.
- 2.8637e-08 prot_Q9H845 [extracellular] + pmet_HMR_3408 [mitochondria] -> 9 acetyl-CoA [mitochondria] + 7 FADH2 [mitochondria] + 8 H+ [mitochondria] + 8 NADH [mitochondria]. (No11), encoded by ACAD9.
- (6Z,9Z)-octadecadienoyl-CoA + 8 CoA + 6 FAD + 8 H2O + 8 NAD+ -> pmet_HMR_3409 in the mitochondria. (arm), encoded by ACAA1 or HSD17B10 or ACADVL or HADHA or ACADL or ACADM or ECHS1 or HADHB or HADH or ACAA2 or ACAD9.
- 1.8769e-05 prot_P09110 [extracellular] + pmet_HMR_3409 [mitochondria] -> 9 acetyl-CoA [mitochondria] + 6 FADH2 [mitochondria] + 8 H+ [mitochondria] + 8 NADH [mitochondria]. (No1), encoded by ACAA1.
- 1.223e-06 prot_Q99714 [extracellular] + pmet_HMR_3409 [mitochondria] -> 9 acetyl-CoA [mitochondria] + 6 FADH2 [mitochondria] + 8 H+ [mitochondria] + 8 NADH [mitochondria]. (No2), encoded by HSD17B10.
- 6.825e-06 prot_P49748 [extracellular] + pmet_HMR_3409 [mitochondria] -> 9 acetyl-CoA [mitochondria] + 6 FADH2 [mitochondria] + 8 H+ [mitochondria] + 8 NADH [mitochondria]. (No3), encoded by ACADVL.
- 2.3837e-06 prot_P40939 [extracellular] + pmet_HMR_3409 [mitochondria] -> 9 acetyl-CoA [mitochondria] + 6 FADH2 [mitochondria] + 8 H+ [mitochondria] + 8 NADH [mitochondria]. (No4), encoded by HADHA.
- 0.00012346 prot_P28330 [extracellular] + pmet_HMR_3409 [mitochondria] -> 9 acetyl-CoA [mitochondria] + 6 FADH2 [mitochondria] + 8 H+ [mitochondria] + 8 NADH [mitochondria]. (No5), encoded by ACADL.
- 1.4468e-05 prot_P11310 [extracellular] + pmet_HMR_3409 [mitochondria] -> 9 acetyl-CoA [mitochondria] + 6 FADH2 [mitochondria] + 8 H+ [mitochondria] + 8 NADH [mitochondria]. (No6), encoded by ACADM.
- 4.9017e-08 prot_P30084 [extracellular] + pmet_HMR_3409 [mitochondria] -> 9 acetyl-CoA [mitochondria] + 6 FADH2 [mitochondria] + 8 H+ [mitochondria] + 8 NADH [mitochondria]. (No7), encoded by ECHS1.
- 1.8769e-05 prot_P55084 [extracellular] + pmet_HMR_3409 [mitochondria] -> 9 acetyl-CoA [mitochondria] + 6 FADH2 [mitochondria] + 8 H+ [mitochondria] + 8 NADH [mitochondria]. (No8), encoded by HADHB.
- 1.223e-06 prot_Q16836 [extracellular] + pmet_HMR_3409 [mitochondria] -> 9 acetyl-CoA [mitochondria] + 6 FADH2 [mitochondria] + 8 H+ [mitochondria] + 8 NADH [mitochondria]. (No9), encoded by HADH.
- 1.8769e-05 prot_P42765 [extracellular] + pmet_HMR_3409 [mitochondria] -> 9 acetyl-CoA [mitochondria] + 6 FADH2 [mitochondria] + 8 H+ [mitochondria] + 8 NADH [mitochondria]. (No10), encoded by ACAA2.
- 2.8637e-08 prot_Q9H845 [extracellular] + pmet_HMR_3409 [mitochondria] -> 9 acetyl-CoA [mitochondria] + 6 FADH2 [mitochondria] + 8 H+ [mitochondria] + 8 NADH [mitochondria]. (No11), encoded by ACAD9.
- 9-eicosenoyl-CoA + 9 CoA + 8 FAD + 9 H2O + 9 NAD+ -> pmet_HMR_3411 in the mitochondria. (arm), encoded by ACAA1 or HSD17B10 or ACADVL or HADHA or ACADL or ACADM or ECHS1 or HADHB or HADH or ACAA2 or ACAD9.
- 1.8769e-05 prot_P09110 [extracellular] + pmet_HMR_3411 [mitochondria] -> 10 acetyl-CoA [mitochondria] + 8 FADH2 [mitochondria] + 9 H+ [mitochondria] + 9 NADH [mitochondria]. (No1), encoded by ACAA1.
- 1.3759e-06 prot_Q99714 [extracellular] + pmet_HMR_3411 [mitochondria] -> 10 acetyl-CoA [mitochondria] + 8 FADH2 [mitochondria] + 9 H+ [mitochondria] + 9 NADH [mitochondria]. (No2), encoded by HSD17B10.
- 6.825e-06 prot_P49748 [extracellular] + pmet_HMR_3411 [mitochondria] -> 10 acetyl-CoA [mitochondria] + 8 FADH2 [mitochondria] + 9 H+ [mitochondria] + 9 NADH [mitochondria]. (No3), encoded by ACADVL.
- 2.3837e-06 prot_P40939 [extracellular] + pmet_HMR_3411 [mitochondria] -> 10 acetyl-CoA [mitochondria] + 8 FADH2 [mitochondria] + 9 H+ [mitochondria] + 9 NADH [mitochondria]. (No4), encoded by HADHA.
- 0.00012346 prot_P28330 [extracellular] + pmet_HMR_3411 [mitochondria] -> 10 acetyl-CoA [mitochondria] + 8 FADH2 [mitochondria] + 9 H+ [mitochondria] + 9 NADH [mitochondria]. (No5), encoded by ACADL.
- 1.4468e-05 prot_P11310 [extracellular] + pmet_HMR_3411 [mitochondria] -> 10 acetyl-CoA [mitochondria] + 8 FADH2 [mitochondria] + 9 H+ [mitochondria] + 9 NADH [mitochondria]. (No6), encoded by ACADM.
- 4.9017e-08 prot_P30084 [extracellular] + pmet_HMR_3411 [mitochondria] -> 10 acetyl-CoA [mitochondria] + 8 FADH2 [mitochondria] + 9 H+ [mitochondria] + 9 NADH [mitochondria]. (No7), encoded by ECHS1.
- 1.8769e-05 prot_P55084 [extracellular] + pmet_HMR_3411 [mitochondria] -> 10 acetyl-CoA [mitochondria] + 8 FADH2 [mitochondria] + 9 H+ [mitochondria] + 9 NADH [mitochondria]. (No8), encoded by HADHB.
- 1.3759e-06 prot_Q16836 [extracellular] + pmet_HMR_3411 [mitochondria] -> 10 acetyl-CoA [mitochondria] + 8 FADH2 [mitochondria] + 9 H+ [mitochondria] + 9 NADH [mitochondria]. (No9), encoded by HADH.
- 1.8769e-05 prot_P42765 [extracellular] + pmet_HMR_3411 [mitochondria] -> 10 acetyl-CoA [mitochondria] + 8 FADH2 [mitochondria] + 9 H+ [mitochondria] + 9 NADH [mitochondria]. (No10), encoded by ACAA2.
- 2.8637e-08 prot_Q9H845 [extracellular] + pmet_HMR_3411 [mitochondria] -> 10 acetyl-CoA [mitochondria] + 8 FADH2 [mitochondria] + 9 H+ [mitochondria] + 9 NADH [mitochondria]. (No11), encoded by ACAD9.
- (5Z,8Z,11Z)-eicosatrienoyl-CoA + 9 CoA + 6 FAD + 9 H2O + 9 NAD+ -> pmet_HMR_3414 in the mitochondria. (arm), encoded by ACAA1 or HSD17B10 or ACADVL or HADHA or ACADL or ACADM or ECHS1 or HADHB or HADH or ACAA2 or ACAD9.
- 1.8769e-05 prot_P09110 [extracellular] + pmet_HMR_3414 [mitochondria] -> 10 acetyl-CoA [mitochondria] + 6 FADH2 [mitochondria] + 9 H+ [mitochondria] + 9 NADH [mitochondria]. (No1), encoded by ACAA1.
- 1.3759e-06 prot_Q99714 [extracellular] + pmet_HMR_3414 [mitochondria] -> 10 acetyl-CoA [mitochondria] + 6 FADH2 [mitochondria] + 9 H+ [mitochondria] + 9 NADH [mitochondria]. (No2), encoded by HSD17B10.
- 6.825e-06 prot_P49748 [extracellular] + pmet_HMR_3414 [mitochondria] -> 10 acetyl-CoA [mitochondria] + 6 FADH2 [mitochondria] + 9 H+ [mitochondria] + 9 NADH [mitochondria]. (No3), encoded by ACADVL.
- 2.3837e-06 prot_P40939 [extracellular] + pmet_HMR_3414 [mitochondria] -> 10 acetyl-CoA [mitochondria] + 6 FADH2 [mitochondria] + 9 H+ [mitochondria] + 9 NADH [mitochondria]. (No4), encoded by HADHA.
- 0.00012346 prot_P28330 [extracellular] + pmet_HMR_3414 [mitochondria] -> 10 acetyl-CoA [mitochondria] + 6 FADH2 [mitochondria] + 9 H+ [mitochondria] + 9 NADH [mitochondria]. (No5), encoded by ACADL.
- 1.4468e-05 prot_P11310 [extracellular] + pmet_HMR_3414 [mitochondria] -> 10 acetyl-CoA [mitochondria] + 6 FADH2 [mitochondria] + 9 H+ [mitochondria] + 9 NADH [mitochondria]. (No6), encoded by ACADM.
- 4.9017e-08 prot_P30084 [extracellular] + pmet_HMR_3414 [mitochondria] -> 10 acetyl-CoA [mitochondria] + 6 FADH2 [mitochondria] + 9 H+ [mitochondria] + 9 NADH [mitochondria]. (No7), encoded by ECHS1.
- 1.8769e-05 prot_P55084 [extracellular] + pmet_HMR_3414 [mitochondria] -> 10 acetyl-CoA [mitochondria] + 6 FADH2 [mitochondria] + 9 H+ [mitochondria] + 9 NADH [mitochondria]. (No8), encoded by HADHB.
- 1.3759e-06 prot_Q16836 [extracellular] + pmet_HMR_3414 [mitochondria] -> 10 acetyl-CoA [mitochondria] + 6 FADH2 [mitochondria] + 9 H+ [mitochondria] + 9 NADH [mitochondria]. (No9), encoded by HADH.
- 1.8769e-05 prot_P42765 [extracellular] + pmet_HMR_3414 [mitochondria] -> 10 acetyl-CoA [mitochondria] + 6 FADH2 [mitochondria] + 9 H+ [mitochondria] + 9 NADH [mitochondria]. (No10), encoded by ACAA2.
- 2.8637e-08 prot_Q9H845 [extracellular] + pmet_HMR_3414 [mitochondria] -> 10 acetyl-CoA [mitochondria] + 6 FADH2 [mitochondria] + 9 H+ [mitochondria] + 9 NADH [mitochondria]. (No11), encoded by ACAD9.
- (11Z)-docosenoyl-CoA + 10 CoA + 9 FAD + 10 H2O + 10 NAD+ -> pmet_HMR_3416 in the mitochondria. (arm), encoded by ACAA1 or HSD17B10 or ACADVL or HADHA or ACADL or ACADM or ECHS1 or HADHB or HADH or ACAA2 or ACAD9.
- 1.8769e-05 prot_P09110 [extracellular] + pmet_HMR_3416 [mitochondria] -> 11 acetyl-CoA [mitochondria] + 9 FADH2 [mitochondria] + 10 H+ [mitochondria] + 10 NADH [mitochondria]. (No1), encoded by ACAA1.

Subsystem: Beta oxidation of even-chain fatty acids (mitochondrial)